Lactobacillus reuteri MM2-3 (Tjmoutinho/Lactobacillus): Terpenoid backbone biosynthesis
Organism: Limosilactobacillus reuteri MM2-3
9 reactions and 9 genes.
The model file names no subsystems; reactions are grouped by the subsystem or pathway that their identifiers have in BiGG, VMH, KEGG or MetaCyc, so a group may be only a fragment of its pathway.

1. ATP:(R)-mevalonate 5-phosphotransferase (rxn01607_c), EC 2.7.1.36
   ATP + Mevalonic acid <=> ADP + H+ + 5-phosphomevalonate  (cytosol)
   Genes: 585517_._3_._peg_._829 or (585517_._3_._peg_._821 or 585517_._3_._peg_._822)

2. ATP:(R)-5-phosphomevalonate phosphotransferase (rxn02322_c), EC 2.7.4.2
   ATP + H+ + 5-phosphomevalonate <=> ADP + 5-diphosphomevalonate  (cytosol)
   Genes: 585517_._3_._peg_._827

3. ATP:(R)-5-diphosphomevalonate carboxy-lyase (adding ATP; isopentenyl-diphosphate-forming) (rxn00829_c), EC 4.1.1.33
   ATP + 5-diphosphomevalonate => ADP + Phosphate + CO2 + Isopentenyldiphosphate  (cytosol)
   Genes: 585517_._3_._peg_._828

4. Isopentenyl-diphosphate delta3-delta2-isomerase (rxn00830_c), EC 5.3.3.2
   Isopentenyldiphosphate <=> DMAPP  (cytosol)
   Genes: 585517_._3_._peg_._826

5. Dimethylallyl-diphosphate:isopentenyl-diphosphate (rxn01213_c), EC 2.5.1.1
   Isopentenyldiphosphate + DMAPP => PPi + H+ + Geranyldiphosphate  (cytosol)
   Genes: 585517_._3_._peg_._1791

6. Geranyl-diphosphate:isopentenyl-diphosphate geranyltrans-transferase (rxn01466_c), EC 2.5.1.10
   Isopentenyldiphosphate + Geranyldiphosphate => PPi + H+ + Farnesyldiphosphate  (cytosol)
   Genes: 585517_._3_._peg_._1791 or 585517_._3_._peg_._1791

7. Undecaprenyl diphosphate synthase (rxn09345_c), EC 2.5.1.31
   8 Isopentenyldiphosphate + Farnesyldiphosphate <=> 8 PPi + 8 H+ + Bactoprenyl diphosphate  (cytosol)
   Genes: 585517_._3_._peg_._1328

8. (2E,6E)-farnesyl-diphosphate:isopentenyl-diphosphate farnesyltranstransferase (adding 3 isopentenyl units) (rxn13477_c), EC 2.5.1.83
   3 Isopentenyldiphosphate + Farnesyldiphosphate => 3 PPi + 3 H+ + all-trans-Hexaprenyl diphosphate  (cytosol)

9. (R)-Mevalonate:NAD+ oxidoreductase (CoA-acetylating) (rxn01500_c), EC 1.1.1.88
   2 NAD + CoA + Mevalonic acid <=> 2 NADH + 2 H+ + HMG-CoA  (cytosol)
   Genes: 585517_._3_._peg_._1593

Genes: 585517_._3_._peg_._826, 585517_._3_._peg_._828, 585517_._3_._peg_._829, 585517_._3_._peg_._821, 585517_._3_._peg_._822, 585517_._3_._peg_._1593, 585517_._3_._peg_._1791, 585517_._3_._peg_._827, 585517_._3_._peg_._1328